One subsystem of AGORA2 Streptococcus agalactiae FSL S3 105, a genome-scale metabolic model of Streptococcus agalactiae FSL S3 105, version 2.01: 3 reactions and 1 gene.

1. 3-Hydroxy-OPC4-CoA :NAD+ Oxidoreductase
   3-Hydroxy-OPC4-CoA + NAD+ <=> 3-Oxo-OPC4-CoA + H+ + NADH  (cytosol)
   Genes: SAG0023_RS19875

2. 3-Hydroxy-OPC6-CoA:NAD+ Oxidoreductase
   3-Hydroxy-OPC6-CoA + NAD+ <=> 3-Oxo-OPC6-CoA + H+ + NADH  (cytosol)
   Genes: SAG0023_RS19875

3. 3-Hydroxy-OPC8-CoA:NAD+ Oxidoreductase
   3-Hydroxy-OPC8-CoA + NAD+ <=> 3-Oxo-OPC8-CoA + H+ + NADH  (cytosol)
   Genes: SAG0023_RS19875

Subsystem: Fatty acid biosynthesis